Achromobacter xylosoxidans GCA_008631215.1 (cristalzucsd/Achromobacter_xylosoxidans): Pentose phosphate pathway
Organism: Achromobacter xylosoxidans
11 reactions and 11 genes.
The model file names no subsystems; reactions are grouped by the subsystem or pathway that their identifiers have in BiGG, VMH, KEGG or MetaCyc, so a group may be only a fragment of its pathway.

1. Sedoheptulose 1,7-bisphosphate D-glyceraldehyde-3-phosphate-lyase, EC 4.1.2.13
   Sedoheptulose 1,7-bisphosphate ⇌ Dihydroxyacetone phosphate + D-Erythrose 4-phosphate  (cytoplasm)
   Genes: G_KAA5920389__46__1 [KAA5920389.1]

2. Transaldolase, EC 2.2.1.2
   Glyceraldehyde 3-phosphate + Sedoheptulose 7-phosphate ⇌ D-Erythrose 4-phosphate + D-Fructose 6-phosphate  (cytoplasm)
   Genes: G_KAA5920449__46__1 [KAA5920449.1] or G_KAA5920449__46__1 [KAA5920449.1]

3. Transketolase, EC 2.2.1.1
   D-Xylulose 5-phosphate + D-Erythrose 4-phosphate ⇌ Glyceraldehyde 3-phosphate + D-Fructose 6-phosphate  (cytoplasm)
   Genes: (G_KAA5926115__46__1 [KAA5926115.1] and G_KAA5926720__46__1 [KAA5926720.1]) or G_KAA5920346__46__1 [KAA5920346.1]

4. Transketolase, EC 2.2.1.1
   Alpha-D-Ribose 5-phosphate + D-Xylulose 5-phosphate ⇌ Glyceraldehyde 3-phosphate + Sedoheptulose 7-phosphate  (cytoplasm)
   Genes: G_KAA5920346__46__1 [KAA5920346.1] or G_KAA5926720__46__1 [KAA5926720.1] or G_KAA5920346__46__1 [KAA5920346.1]

5. Ribose-5-phosphate isomerase, EC 5.3.1.6
   Alpha-D-Ribose 5-phosphate ⇌ D-Ribulose 5-phosphate  (cytoplasm)
   Genes: G_KAA5921297__46__1 [KAA5921297.1]

6. Ribulose 5-phosphate 3-epimerase, EC 5.1.3.1
   D-Ribulose 5-phosphate ⇌ D-Xylulose 5-phosphate  (cytoplasm)
   Genes: G_KAA5919931__46__1 [KAA5919931.1]

7. Glucose 6-phosphate dehydrogenase, EC 1.1.1.363, 1.1.1.49
   Nicotinamide adenine dinucleotide phosphate + D-Glucose 6-phosphate ⇌ H+ + 6-phospho-D-glucono-1,5-lactone + Nicotinamide adenine dinucleotide phosphate - reduced  (cytoplasm)
   Genes: G_KAA5924128__46__1 [KAA5924128.1]

8. 6-phosphogluconolactonase, EC 3.1.1.31
   H2O + 6-phospho-D-glucono-1,5-lactone → H+ + 6-Phospho-D-gluconate  (cytoplasm)
   Genes: G_KAA5926499__46__1 [KAA5926499.1]

9. 6-phosphogluconate dehydratase, EC 4.2.1.12
   6-Phospho-D-gluconate → H2O + 2-Dehydro-3-deoxy-D-gluconate 6-phosphate  (cytoplasm)
   Genes: G_KAA5920599__46__1 [KAA5920599.1]

10. 2-dehydro-3-deoxy-phosphogluconate aldolase, EC 4.1.2.14, 4.1.2.55
   2-Dehydro-3-deoxy-D-gluconate 6-phosphate → Glyceraldehyde 3-phosphate + Pyruvate  (cytoplasm)
   Genes: G_KAA5921909__46__1 [KAA5921909.1]

11. Phosphogluconate dehydrogenase, EC 1.1.1.44, 1.1.1.351
   6-Phospho-D-gluconate + Nicotinamide adenine dinucleotide phosphate → D-Ribulose 5-phosphate + Nicotinamide adenine dinucleotide phosphate - reduced + CO2  (cytoplasm)

Genes: G_KAA5921909__46__1, G_KAA5919931__46__1, G_KAA5920449__46__1, G_KAA5920346__46__1, G_KAA5926720__46__1, G_KAA5920599__46__1, G_KAA5920389__46__1, G_KAA5926115__46__1, G_KAA5921297__46__1, G_KAA5924128__46__1, G_KAA5926499__46__1